A KEGG organism pathway
Organism: Comamonas testosteroni TK102 (Prokaryotes > Bacteria > Betaproteobacteria > Comamonas)
Genes are placed on KEGG's reference pathway by orthology. The organism may not use every step.
Only part of this genome's gene assignments is listed here. (part 2 of 3)

[Further reactions]
  3-Methylbenzaldehyde <=> m-Methylbenzoate. 3-Methylbenzaldehyde + NADP+ + H2O <=> m-Methylbenzoate + NADPH + H+ (R05664, EC 1.2.1.28). Catalysed by benzaldehyde dehydrogenase (NAD): O987_06245, O987_06280.
  5-Carboxy-2-pentenoyl-CoA <=> (3S)-3-Hydroxyadipyl-CoA. 5-Carboxy-2-pentenoyl-CoA + H2O <=> (3S)-3-Hydroxyadipyl-CoA (R06942, EC 4.2.1.17). Catalysed by enoyl-CoA hydratase: O987_07620, O987_24330; 3-hydroxyacyl-CoA dehydrogenase / enoyl-CoA hydratase / 3-hydroxybutyryl-CoA epimerase: O987_07470.
  (3S)-3-Hydroxyadipyl-CoA <=> 3-Oxoadipyl-CoA. (3S)-3-Hydroxyadipyl-CoA + NAD+ <=> 3-Oxoadipyl-CoA + NADH + H+ (R06941, EC 1.1.1.35). Catalysed by 3-hydroxyacyl-CoA dehydrogenase / enoyl-CoA hydratase / 3-hydroxybutyryl-CoA epimerase: O987_07470.
  3-Oxoadipyl-CoA <=> Succinyl-CoA. Succinyl-CoA + Acetyl-CoA <=> CoA + 3-Oxoadipyl-CoA (R00829, EC 2.3.1.16, 2.3.1.174). Catalysed by acetyl-CoA acyltransferase: O987_07325, O987_07360, O987_22200; 3-oxoadipyl-CoA thiolase: O987_03735.
  Acetate <=> Acetyl phosphate. ATP + Acetate <=> ADP + Acetyl phosphate (R00315, EC 2.7.2.1). Catalysed by acetate kinase: O987_19010.
  Acetate <=> Acetyl-CoA. ATP + Acetate + CoA <=> AMP + Diphosphate + Acetyl-CoA (R00235, EC 6.2.1.1). Catalysed by acetyl-CoA synthetase: O987_08630.
  10-Formyltetrahydrofolate <=> 5,10-Methenyltetrahydrofolate. 5,10-Methenyltetrahydrofolate + H2O <=> 10-Formyltetrahydrofolate + H+ (R01655, EC 3.5.4.9). Catalysed by methylenetetrahydrofolate dehydrogenase (NADP+) / methenyltetrahydrofolate cyclohydrolase: O987_13672.
  5,10-Methenyltetrahydrofolate <=> 5,10-Methylenetetrahydrofolate. 5,10-Methylenetetrahydrofolate + NADP+ <=> 5,10-Methenyltetrahydrofolate + NADPH (R01220, EC 1.5.1.5). Catalysed by methylenetetrahydrofolate dehydrogenase (NADP+) / methenyltetrahydrofolate cyclohydrolase: O987_13672.
  Naphthalene <=> cis-1,2-Dihydronaphthalene-1,2-diol. Naphthalene + Oxygen + NADH + H+ <=> cis-1,2-Dihydronaphthalene-1,2-diol + NAD+ (R02968, EC 1.14.12.12). Catalysed by naphthalene 1,2-dioxygenase ferredoxin component: O987_21885.
  (2R)-3-Sulfolactate <=> 3-Sulfopyruvate. (2R)-3-Sulfolactate + NAD+ <=> 3-Sulfopyruvate + NADH + H+ (R07136, EC 1.1.1.37). Catalysed by malate dehydrogenase: O987_19985.
  L-Aspartate <=> 4-Phospho-L-aspartate. ATP + L-Aspartate <=> ADP + 4-Phospho-L-aspartate (R00480, EC 2.7.2.4). Catalysed by aspartate kinase: O987_06610.
  4-Phospho-L-aspartate <=> L-Aspartate 4-semialdehyde. L-Aspartate 4-semialdehyde + Orthophosphate + NADP+ <=> 4-Phospho-L-aspartate + NADPH + H+ (R02291, EC 1.2.1.11). Catalysed by aspartate-semialdehyde dehydrogenase: O987_05570.
  2-Hydroxy-5-carboxymethylmuconate semialdehyde <=> 5-Carboxymethyl-2-hydroxymuconate. 2-Hydroxy-5-carboxymethylmuconate semialdehyde + NAD+ + H2O <=> 5-Carboxymethyl-2-hydroxymuconate + NADH + H+ (R04418, EC 1.1.1.312). Catalysed by 2-hydroxy-4-carboxymuconate semialdehyde hemiacetal dehydrogenase: O987_16255.
  5-Carboxymethyl-2-hydroxymuconate <=> 5-Carboxy-2-oxohept-3-enedioate (R04379, EC 5.3.3.10). Catalysed by 5-carboxymethyl-2-hydroxymuconate isomerase: O987_23325.
  3-Oxopropanoate <=> Acetyl-CoA. 3-Oxopropanoate + CoA + NAD+ <=> Acetyl-CoA + CO2 + NADH + H+ (R00705, EC 1.2.1.18, 1.2.1.27). Catalysed by malonate-semialdehyde dehydrogenase (acetylating) / methylmalonate-semialdehyde dehydrogenase: O987_16750.
  3-Oxopropanoate <=> Acetyl-CoA. 3-Oxopropanoate + CoA + NADP+ <=> Acetyl-CoA + CO2 + NADPH + H+ (R00706, EC 1.2.1.18). Catalysed by malonate-semialdehyde dehydrogenase (acetylating) / methylmalonate-semialdehyde dehydrogenase: O987_16750.
  D-Fructose 6-phosphate <=> D-Fructose 1,6-bisphosphate. ATP + D-Fructose 6-phosphate <=> ADP + D-Fructose 1,6-bisphosphate (R00756, EC 2.7.1.11). Catalysed by ATP-dependent phosphofructokinase / diphosphate-dependent phosphofructokinase: O987_05485.
  (S)-Malate <=> Pyruvate + CO2. (S)-Malate + NADP+ <=> Pyruvate + CO2 + NADPH + H+ (R00216, EC 1.1.1.40). Catalysed by malate dehydrogenase (oxaloacetate-decarboxylating)(NADP+): O987_28480.
  Sulfate <=> Adenylyl sulfate. ATP + Sulfate <=> Diphosphate + Adenylyl sulfate (R00529, EC 2.7.7.4). Catalysed by sulfate adenylyltransferase subunit 1: O987_18910; sulfate adenylyltransferase subunit 2: O987_18905.
  3'-Phosphoadenylyl sulfate <=> Sulfite. Thioredoxin + 3'-Phosphoadenylyl sulfate <=> Thioredoxin disulfide + Sulfite + Adenosine 3',5'-bisphosphate (R02021, EC 1.8.4.8). Catalysed by phosphoadenosine phosphosulfate reductase: O987_18900.
  Sulfite <=> Hydrogen sulfide. Hydrogen sulfide + 3 NADP+ + 3 H2O <=> Sulfite + 3 NADPH + 3 H+ (R00858, EC 1.8.1.2). Catalysed by sulfite reductase (NADPH) hemoprotein beta-component: O987_18890.
  Benzaldehyde <=> Benzoate. Benzaldehyde + NAD+ + H2O <=> Benzoate + NADH + H+ (R01419, EC 1.2.1.28). Catalysed by benzaldehyde dehydrogenase (NAD): O987_06245, O987_06280.
  Thiosulfate <=> Tetrathionate. 2 Thiosulfate + 2 Ferricytochrome c <=> Tetrathionate + 2 Ferrocytochrome c (R00029, EC 1.8.2.2). Catalysed by thiosulfate dehydrogenase: O987_15870.
  Thiosulfate <=> Sulfate. Thiosulfate + 5 H2O + 8 Ferricytochrome c <=> 2 Sulfate + 8 Ferrocytochrome c + 10 H+ (R10151). Catalysed by L-cysteine S-thiosulfotransferase: O987_17350; L-cysteine S-thiosulfotransferase: O987_17345; S-sulfosulfanyl-L-cysteine sulfohydrolase: O987_17340; sulfane dehydrogenase subunit SoxC: O987_17370; S-disulfanyl-L-cysteine oxidoreductase SoxD: O987_17365.
  Salicylate <=> 2,5-Dihydroxybenzoate. Salicylate + NADH + Oxygen + H+ <=> 2,5-Dihydroxybenzoate + NAD+ + H2O (R07709, EC 1.14.13.172). Catalysed by naphthalene 1,2-dioxygenase ferredoxin component: O987_21885.
  Salicylate <=> 2,5-Dihydroxybenzoate. Salicylate + NADPH + Oxygen + H+ <=> 2,5-Dihydroxybenzoate + NADP+ + H2O (R07710, EC 1.14.13.172). Catalysed by naphthalene 1,2-dioxygenase ferredoxin component: O987_21885.
  Hydrogen sulfide <=> Sulfur. Hydrogen sulfide + 2 Ferricytochrome c <=> Sulfur + 2 Ferrocytochrome c + 2 H+ (R09499, EC 1.8.2.3). Catalysed by sulfide dehydrogenase [flavocytochrome c] flavoprotein chain: O987_23255; cytochrome subunit of sulfide dehydrogenase: O987_23250.
  Acetaldehyde <=> Acetate. Acetaldehyde + NAD+ + H2O <=> Acetate + NADH + H+ (R00710, EC 1.2.1.3). Catalysed by aldehyde dehydrogenase (NAD+): O987_00965.
  Glycolate <=> Glyoxylate. Glycolate + NADP+ <=> Glyoxylate + NADPH + H+ (R00465, EC 1.1.1.79). Catalysed by glyoxylate/hydroxypyruvate/2-ketogluconate reductase: O987_08800.
  Glycolate <=> Glyoxylate. Glycolate + Oxygen <=> Glyoxylate + Hydrogen peroxide (R00475, EC 1.1.3.15). Catalysed by glycolate dehydrogenase FAD-linked subunit: O987_25965; glycolate dehydrogenase FAD-binding subunit: glcE (O987_00980); glycolate dehydrogenase iron-sulfur subunit: glcF (O987_00975).
  Glycolate <=> Glyoxylate. Glycolate + Acceptor <=> Glyoxylate + Reduced acceptor (R00476, EC 1.1.99.14). Catalysed by glycolate dehydrogenase FAD-linked subunit: O987_25965; glycolate dehydrogenase FAD-binding subunit: glcE; glycolate dehydrogenase iron-sulfur subunit: glcF.
  Fumarate + Acetoacetate <=> 4-Fumarylacetoacetate. Acetoacetate + Fumarate <=> 4-Fumarylacetoacetate + H2O (R01364, EC 3.7.1.2). Catalysed by fumarylacetoacetase: O987_22900; fumarylacetoacetate (FAA) hydrolase: O987_25905.
  (S)-Malate <=> Glyoxylate. (S)-Malate + CoA <=> Acetyl-CoA + H2O + Glyoxylate (R00472, EC 2.3.3.9). Catalysed by malate synthase: O987_27010.
  Pyruvate <=> Phosphoenolpyruvate. ATP + Pyruvate <=> ADP + Phosphoenolpyruvate (R00200, EC 2.7.1.40). Catalysed by pyruvate kinase: O987_27415.
  Phosphonoacetaldehyde <=> Acetaldehyde. Phosphonoacetaldehyde + H2O <=> Acetaldehyde + Orthophosphate (R00747, EC 3.11.1.1). Catalysed by phosphonoacetaldehyde hydrolase: O987_20200.
  Pyruvate <=> Acetyl-CoA. Pyruvate + CoA + NAD+ <=> Acetyl-CoA + CO2 + NADH + H+ (R00209, EC 1.2.1.104). Catalysed by pyruvate dehydrogenase E1 component: aceE (O987_13685); dihydrolipoyl dehydrogenase: O987_13090, O987_13700; pyruvate dehydrogenase E2 component (dihydrolipoyllysine-residue acetyltransferase): O987_13690.
  Pyruvate + Succinate semialdehyde <=> 2,4-Dihydroxyhept-2-enedioate. Succinate semialdehyde + Pyruvate <=> 2,4-Dihydroxyhept-2-enedioate (R01647, EC 4.1.2.52). Catalysed by 4-hydroxy-2-oxoheptanedioate aldolase: O987_20585.
  3-Methyl-cis,cis-hexadienedioate <=> 3-Methylmuconolactone (R09229, EC 5.5.1.1). Catalysed by muconate cycloisomerase: O987_00600.
  Oxaloacetate <=> Phosphoenolpyruvate. GTP + Oxaloacetate <=> GDP + Phosphoenolpyruvate + CO2 (R00431, EC 4.1.1.32). Catalysed by phosphoenolpyruvate carboxykinase (GTP): O987_00335.
  Oxaloacetate <=> Phosphoenolpyruvate. ITP + Oxaloacetate <=> IDP + Phosphoenolpyruvate + CO2 (R00726, EC 4.1.1.32). Catalysed by phosphoenolpyruvate carboxykinase (GTP): O987_00335.
  Adipyl-CoA <=> 5-Carboxy-2-pentenoyl-CoA. Adipyl-CoA + FAD <=> 5-Carboxy-2-pentenoyl-CoA + FADH2 (R06943, EC 1.3.99.-). Catalysed by acyl-CoA dehydrogenase: O987_01060.
  L-Glutamate <=> L-Glutamine. 2 L-Glutamate + NADP+ <=> L-Glutamine + 2-Oxoglutarate + NADPH + H+ (R00114, EC 1.4.1.13). Catalysed by glutamate synthase (NADPH) large chain: O987_03760; glutamate synthase (NADPH) small chain: gltD.
  L-Glutamate <=> 2-Oxoglutarate. L-Glutamate + NAD+ + H2O <=> 2-Oxoglutarate + Ammonia + NADH + H+ (R00243, EC 1.4.1.3). Catalysed by glutamate dehydrogenase (NAD(P)+): O987_00580.
  2-Oxoglutarate <=> Succinyl-CoA. 2-Oxoglutarate + CoA + NAD+ <=> Succinyl-CoA + CO2 + NADH + H+ (R08549, EC 1.2.1.105). Catalysed by 2-oxoglutarate dehydrogenase E1 component: O987_13080; dihydrolipoyl dehydrogenase: O987_13090, O987_13700; 2-oxoglutarate dehydrogenase E2 component (dihydrolipoamide succinyltransferase): O987_13085.
  4-Aminobutanoate <=> Succinate semialdehyde. 4-Aminobutanoate + 2-Oxoglutarate <=> Succinate semialdehyde + L-Glutamate (R01648, EC 2.6.1.19). Catalysed by 4-aminobutyrate aminotransferase / (S)-3-amino-2-methylpropionate transaminase / 5-aminovalerate transaminase: O987_00750.
  L-Glutamate <=> L-Glutamyl-tRNA(Glu). tRNA(Glu) + L-Glutamate + ATP <=> L-Glutamyl-tRNA(Glu) + Diphosphate + AMP (R05578, EC 6.1.1.17). Catalysed by glutamyl-tRNA synthetase: O987_08685.
  L-Glutamyl-tRNA(Glu) <=> (S)-4-Amino-5-oxopentanoate. L-Glutamyl-tRNA(Glu) + NADPH + H+ <=> (S)-4-Amino-5-oxopentanoate + tRNA(Glu) + NADP+ (R04109, EC 1.2.1.70). Catalysed by glutamyl-tRNA reductase: O987_04200.
  (S)-4-Amino-5-oxopentanoate <=> 5-Aminolevulinate. 5-Aminolevulinate <=> (S)-4-Amino-5-oxopentanoate (R02272, EC 5.4.3.8). Catalysed by glutamate-1-semialdehyde 2,1-aminomutase: O987_24220.
  5-Aminolevulinate <=> Porphobilinogen. 2 5-Aminolevulinate <=> Porphobilinogen + 2 H2O (R00036, EC 4.2.1.24). Catalysed by porphobilinogen synthase: O987_01505.
  Porphobilinogen <=> Hydroxymethylbilane. 4 Porphobilinogen + H2O <=> Hydroxymethylbilane + 4 Ammonia (R00084, EC 2.5.1.61). Catalysed by hydroxymethylbilane synthase: O987_20905.
  Hydroxymethylbilane <=> Uroporphyrinogen III. Hydroxymethylbilane <=> Uroporphyrinogen III + H2O (R03165, EC 4.2.1.75). Catalysed by uroporphyrinogen-III synthase: O987_20910.
  Uroporphyrinogen III <=> Precorrin 2. 2 S-Adenosyl-L-methionine + Uroporphyrinogen III <=> 2 S-Adenosyl-L-homocysteine + Precorrin 2 (R03194, EC 2.1.1.107). Catalysed by uroporphyrin-III C-methyltransferase: O987_20915.
  Isocitrate <=> Glyoxylate. Isocitrate <=> Succinate + Glyoxylate (R00479, EC 4.1.3.1). Catalysed by isocitrate/methylisocitrate lyase: O987_18650.
  3-Phospho-D-glycerate <=> 3-Phosphonooxypyruvate. 3-Phospho-D-glycerate + NAD+ <=> 3-Phosphonooxypyruvate + NADH + H+ (R01513, EC 1.1.1.95). Catalysed by D-3-phosphoglycerate dehydrogenase / 2-oxoglutarate reductase: O987_02820, O987_17290.
  D-Fructose 6-phosphate <=> D-Fructose 1,6-bisphosphate. Diphosphate + D-Fructose 6-phosphate <=> Orthophosphate + D-Fructose 1,6-bisphosphate (R00764, EC 2.7.1.90). Catalysed by ATP-dependent phosphofructokinase / diphosphate-dependent phosphofructokinase: O987_05485.
  D-Ribose 5-phosphate <=> 5-Phospho-alpha-D-ribose 1-diphosphate. ATP + D-Ribose 5-phosphate <=> AMP + 5-Phospho-alpha-D-ribose 1-diphosphate (R01049, EC 2.7.6.1). Catalysed by ribose-phosphate pyrophosphokinase: O987_04390.
  Delta1-Piperideine-2-carboxylate <=> L-Pipecolate. L-Pipecolate + NAD+ <=> Delta1-Piperideine-2-carboxylate + NADH + H+ (R02201, EC 1.5.1.1). Catalysed by 1-piperideine-2-carboxylate/1-pyrroline-2-carboxylate reductase [NAD(P)H]: O987_21445.
  L-Serine <=> O-Acetyl-L-serine. L-Serine + Acetyl-CoA <=> O-Acetyl-L-serine + CoA (R00586, EC 2.3.1.30). Catalysed by serine O-acetyltransferase: O987_20670.
  Hydrogen sulfide + O-Acetyl-L-serine <=> Acetate + L-Cysteine. O-Acetyl-L-serine + Hydrogen sulfide <=> L-Cysteine + Acetate (R00897, EC 2.5.1.47). Catalysed by cysteine synthase: O987_24795.
  L-Serine <=> 5,10-Methylenetetrahydromethanopterin. L-Serine + 5,6,7,8-Tetrahydromethanopterin <=> 5,10-Methylenetetrahydromethanopterin + Glycine + H2O (R09099, EC 2.1.2.1). Catalysed by glycine hydroxymethyltransferase: O987_19295.
  2-Phospho-D-glycerate <=> 3-Phospho-D-glycerate (R01518, EC 5.4.2.11). Catalysed by 2,3-bisphosphoglycerate-dependent phosphoglycerate mutase: gpmA (O987_23435); 2,3-bisphosphoglycerate-dependent phosphoglycerate mutase: O987_25445.
  alpha-D-Glucose 6-phosphate <=> beta-D-Fructose 6-phosphate (R02740, EC 5.3.1.9). Catalysed by glucose-6-phosphate isomerase: O987_03685.
  4-Maleylacetoacetate <=> 4-Fumarylacetoacetate (R03181, EC 5.2.1.2). Catalysed by maleylacetoacetate isomerase: O987_15250.
  2,5-Dihydroxybenzoate <=> Maleylpyruvate. 2,5-Dihydroxybenzoate + Oxygen <=> Maleylpyruvate (R02656, EC 1.13.11.4). Catalysed by gentisate 1,2-dioxygenase: O987_16725.
  Maleylpyruvate <=> 3-Fumarylpyruvate (R03868, EC 5.2.1.4). Catalysed by maleylpyruvate isomerase: O987_16735.
  3-Fumarylpyruvate <=> Fumarate + Pyruvate. 3-Fumarylpyruvate + H2O <=> Fumarate + Pyruvate (R01085, EC 3.7.1.20). Catalysed by fumarylpyruvate hydrolase: O987_16730.
  3,4-Dihydroxybenzoate <=> 4-Carboxy-2-hydroxymuconate semialdehyde. 3,4-Dihydroxybenzoate + Oxygen <=> 4-Carboxy-2-hydroxymuconate semialdehyde (R01632, EC 1.13.11.8). Catalysed by protocatechuate 4,5-dioxygenase, alpha chain: O987_16265; protocatechuate 4,5-dioxygenase, beta chain: O987_16260.
  Formate <=> CO2. Formate + NAD+ <=> H+ + CO2 + NADH (R00519, EC 1.17.1.9). Catalysed by formate dehydrogenase major subunit: O987_13070, O987_23145; formate dehydrogenase subunit delta: O987_23140; formate dehydrogenase subunit gamma: O987_13055.
  4-Hydroxybenzoate <=> 3,4-Dihydroxybenzoate. 4-Hydroxybenzoate + Oxygen + NADPH + H+ <=> 3,4-Dihydroxybenzoate + NADP+ + H2O (R01298, EC 1.14.13.2). Catalysed by p-hydroxybenzoate 3-monooxygenase: O987_13200.
  Benzoyl-CoA <=> 2,3-Epoxy-2,3-dihydrobenzoyl-CoA. Benzoyl-CoA + NADPH + H+ + Oxygen <=> 2,3-Epoxy-2,3-dihydrobenzoyl-CoA + NADP+ + H2O (R09555, EC 1.14.13.208). Catalysed by benzoyl-CoA 2,3-epoxidase subunit A: O987_00305; benzoyl-CoA 2,3-epoxidase subunit B: O987_00310.
  4-Hydroxybenzoate <=> 4-Hydroxybenzoyl-CoA. 4-Hydroxybenzoyl-CoA + H2O <=> 4-Hydroxybenzoate + CoA (R01301, EC 3.1.2.23). Catalysed by 4-hydroxybenzoyl-CoA thioesterase: O987_02035.
  Benzoate <=> Benzoyl-CoA. ATP + Benzoate + CoA <=> AMP + Diphosphate + Benzoyl-CoA (R01422, EC 6.2.1.25). Catalysed by benzoate-CoA ligase: O987_00467.
  S-(Hydroxymethyl)glutathione <=> S-Formylglutathione. S-(Hydroxymethyl)glutathione + NAD+ <=> S-Formylglutathione + NADH + H+ (R06983, EC 1.1.1.284). Catalysed by S-(hydroxymethyl)glutathione dehydrogenase / alcohol dehydrogenase: O987_12655, O987_20160.
  S-Formylglutathione <=> Formate. S-Formylglutathione + H2O <=> Formate + Glutathione (R00527, EC 3.1.2.12). Catalysed by S-formylglutathione hydrolase: O987_20165.
  3-Hydroxybenzaldehyde <=> 3-Hydroxybenzoate. 3-Hydroxybenzaldehyde + NAD+ + H2O <=> 3-Hydroxybenzoate + NADH + H+ (R07667, EC 1.2.1.28). Catalysed by benzaldehyde dehydrogenase (NAD): O987_06245, O987_06280.
  4-Hydroxybenzaldehyde <=> 4-Hydroxybenzoate. 4-Hydroxybenzaldehyde + NAD+ + H2O <=> 4-Hydroxybenzoate + NADH + H+ (R01293, EC 1.2.1.28). Catalysed by benzaldehyde dehydrogenase (NAD): O987_06245, O987_06280.
  D-Gluconic acid <=> 6-Phospho-D-gluconate. ATP + D-Gluconic acid <=> ADP + 6-Phospho-D-gluconate (R01737, EC 2.7.1.12). Catalysed by gluconokinase: O987_20335.
  D-Gluconic acid <=> 2-Keto-D-gluconic acid. D-Gluconic acid + NADP+ <=> 2-Keto-D-gluconic acid + NADPH + H+ (R01739, EC 1.1.1.215). Catalysed by glyoxylate/hydroxypyruvate/2-ketogluconate reductase: O987_08800.
  D-Gluconic acid <=> 2-Keto-D-gluconic acid. D-Gluconic acid + FAD <=> 2-Keto-D-gluconic acid + FADH2 (R01741, EC 1.1.99.3). Catalysed by gluconate 2-dehydrogenase alpha chain: O987_16080; gluconate 2-dehydrogenase gamma chain: O987_16085.
  L-Aspartate 4-semialdehyde <=> (2S,4S)-4-Hydroxy-2,3,4,5-tetrahydrodipicolinate. L-Aspartate 4-semialdehyde + Pyruvate <=> (2S,4S)-4-Hydroxy-2,3,4,5-tetrahydrodipicolinate + H2O (R10147, EC 4.3.3.7). Catalysed by 4-hydroxy-tetrahydrodipicolinate synthase: O987_06310.
  2-Hydroxy-5-carboxymethylmuconate semialdehyde <=> 5-Carboxymethyl-2-hydroxymuconate. 2-Hydroxy-5-carboxymethylmuconate semialdehyde + NADP+ + H2O <=> 5-Carboxymethyl-2-hydroxymuconate + NADPH + H+ (R04419, EC 1.1.1.312). Catalysed by 2-hydroxy-4-carboxymuconate semialdehyde hemiacetal dehydrogenase: O987_16255.
  Pimeloyl-CoA <=> 6-Carboxyhex-2-enoyl-CoA. Pimeloyl-CoA + NAD+ <=> 6-Carboxyhex-2-enoyl-CoA + NADH + H+ (R05311, EC 1.3.1.62). Catalysed by pimeloyl-CoA dehydrogenase small subunit: O987_22775.
  3-Hydroxypimeloyl-CoA <=> 3-Oxopimeloyl-CoA. 3-Hydroxypimeloyl-CoA + NAD+ <=> 3-Oxopimeloyl-CoA + NADH + H+ (R05305, EC 1.1.1.35). Catalysed by 3-hydroxyacyl-CoA dehydrogenase / enoyl-CoA hydratase / 3-hydroxybutyryl-CoA epimerase: O987_07470; 3-hydroxyacyl-CoA dehydrogenase: O987_18070, O987_22790.
  3-Oxopimeloyl-CoA <=> Glutaryl-CoA. 3-Oxopimeloyl-CoA + CoA <=> Glutaryl-CoA + Acetyl-CoA (R05586, EC 2.3.1.16). Catalysed by acetyl-CoA acyltransferase: O987_07325, O987_07360, O987_22200.
  Xanthine <=> Urate. Xanthine + NAD+ + H2O <=> Urate + NADH + H+ (R02103, EC 1.17.1.4). Catalysed by xanthine dehydrogenase small subunit: O987_02965; xanthine dehydrogenase large subunit: O987_02970.
  5-Hydroxyisourate <=> 5-Hydroxy-2-oxo-4-ureido-2,5-dihydro-1H-imidazole-5-carboxylate. 5-Hydroxyisourate + H2O <=> 5-Hydroxy-2-oxo-4-ureido-2,5-dihydro-1H-imidazole-5-carboxylate (R06601, EC 3.5.2.17). Catalysed by 5-hydroxyisourate hydrolase: O987_21615.
  Urea <=> HCO3- + Ammonia. Urea + 2 H2O <=> HCO3- + 2 Ammonia (R13420, EC 3.5.1.5). Catalysed by urease subunit alpha: ureC (O987_26850); urease subunit beta: ureB (O987_26840); urease subunit gamma: ureA (O987_26830).
  Ammonia <=> L-Glutamine. ATP + L-Glutamate + Ammonia <=> ADP + Orthophosphate + L-Glutamine (R00253, EC 6.3.1.2). Catalysed by glutamine synthetase: glnA (O987_19435).
  (S)-Allantoin <=> (R)(-)-Allantoin (R03925, EC 5.1.99.3). Catalysed by allantoin racemase: O987_15130, O987_17750.
  Urate <=> 5-Hydroxyisourate. Urate + NADH + H+ + Oxygen <=> 5-Hydroxyisourate + NAD+ + H2O (R09514, EC 1.14.13.113). Catalysed by FAD-dependent urate hydroxylase: O987_01935.
  Acrylic acid <=> Acrylamide. Acrylic acid + Ammonia <=> Acrylamide + H2O (R05551, EC 3.5.1.4). Catalysed by amidase: O987_03210, O987_07330.
  Sulfite <=> Sulfate. Sulfite + Oxygen + H2O <=> Sulfate + Hydrogen peroxide (R00533, EC 1.8.3.1). Catalysed by sulfite oxidase: O987_00225.
  O-Succinyl-L-homoserine + Hydrogen sulfide <=> L-Homocysteine + Succinate (R01288, EC 2.5.1.-). Catalysed by O-succinylhomoserine sulfhydrylase: O987_08680.
  3-Oxoadipate <=> 3-Oxoadipyl-CoA. Succinyl-CoA + 3-Oxoadipate <=> Succinate + 3-Oxoadipyl-CoA (R02990, EC 2.8.3.6). Catalysed by 3-oxoadipate CoA-transferase, alpha subunit: O987_16600; 3-oxoadipate CoA-transferase, beta subunit: O987_12015, O987_16605.
  Anthranilate <=> Anthraniloyl-CoA. ATP + Anthranilate + CoA <=> AMP + Diphosphate + Anthraniloyl-CoA (R00982, EC 6.2.1.32). Catalysed by 2-aminobenzoate-CoA ligase: O987_02030.
  Anthraniloyl-CoA <=> 2-Amino-5-oxocyclohex-1-enecarbonyl-CoA. Anthraniloyl-CoA + Oxygen + 2 NADH + 2 H+ <=> 2-Amino-5-oxocyclohex-1-enecarbonyl-CoA + H2O + 2 NAD+ (R03998, EC 1.14.13.40). Catalysed by anthraniloyl-CoA monooxygenase: O987_02010.
  Anthraniloyl-CoA <=> 2-Amino-5-oxocyclohex-1-enecarbonyl-CoA. Anthraniloyl-CoA + Oxygen + 2 NADPH + 2 H+ <=> 2-Amino-5-oxocyclohex-1-enecarbonyl-CoA + H2O + 2 NADP+ (R03999, EC 1.14.13.40). Catalysed by anthraniloyl-CoA monooxygenase: O987_02010.
  Thiosulfate <=> Sulfite. Thiosulfate + Cyanide ion <=> Sulfite + Thiocyanate (R01931, EC 2.8.1.1). Catalysed by thiosulfate/3-mercaptopyruvate sulfurtransferase: O987_06780, O987_20885.
  Thiosulfate <=> Tetrathionate. Tetrathionate + 2 e- <=> 2 Thiosulfate (R10150). Catalysed by tetrathionate reductase subunit A: O987_13620; tetrathionate reductase subunit B: O987_13630; tetrathionate reductase subunit C: O987_13625.
  D-Glucose 1-phosphate <=> UDP-glucose. UTP + D-Glucose 1-phosphate <=> Diphosphate + UDP-glucose (R00289, EC 2.7.7.9). Catalysed by UTP--glucose-1-phosphate uridylyltransferase: O987_20970.
  UDP-glucose <=> UDP-glucuronate. UDP-glucose + H2O + 2 NAD+ <=> UDP-glucuronate + 2 NADH + 2 H+ (R00286, EC 1.1.1.22). Catalysed by UDPglucose 6-dehydrogenase: O987_00515.
  O-Phospho-L-serine <=> L-Serine. O-Phospho-L-serine + H2O <=> L-Serine + Orthophosphate (R00582, EC 3.1.3.3). Catalysed by phosphoserine phosphatase: O987_11920.
  Ethanol <=> Acetaldehyde. Ethanol + NAD+ <=> Acetaldehyde + NADH + H+ (R00754, EC 1.1.1.1). Catalysed by S-(hydroxymethyl)glutathione dehydrogenase / alcohol dehydrogenase: O987_12655, O987_20160; alcohol dehydrogenase, propanol-preferring: O987_25395.
  D-Fructose 1-phosphate <=> Glycerone phosphate. D-Fructose 1-phosphate <=> Glycerone phosphate + D-Glyceraldehyde (R02568, EC 4.1.2.13). Catalysed by fructose-bisphosphate aldolase, class II: O987_27385.
  Butanal <=> Butanoyl-CoA. Butanal + CoA + NAD+ <=> Butanoyl-CoA + NADH + H+ (R01172, EC 1.2.1.10, 1.2.1.87). Catalysed by acetaldehyde dehydrogenase: O987_08270; acetaldehyde/propanal dehydrogenase: O987_07735.
  Butanoyl-CoA <=> Crotonoyl-CoA. Butanoyl-CoA + FAD <=> FADH2 + Crotonoyl-CoA (R01175, EC 1.3.8.1). Catalysed by butyryl-CoA dehydrogenase: O987_02655.
  Delta4-Dafachronic acid <=> (25S)-3-Oxocholest-4-en-26-oyl-CoA. ATP + Delta4-Dafachronic acid + CoA <=> AMP + Diphosphate + (25S)-3-Oxocholest-4-en-26-oyl-CoA (R10770, EC 6.2.1.42). Catalysed by 3-oxocholest-4-en-26-oate---CoA ligase: O987_07490.
  (25S)-3-Oxocholest-4-en-26-oyl-CoA <=> 3-Oxocholest-4,24-dien-26-oyl-CoA. (25S)-3-Oxocholest-4-en-26-oyl-CoA + Acceptor <=> 3-Oxocholest-4,24-dien-26-oyl-CoA + Reduced acceptor (R13463, EC 1.3.99.-). Catalysed by 3-oxocholest-4-en-26-oyl-CoA dehydrogenase beta subunit: O987_07635.
  (25R)-3-Oxocholest-4-en-26-oate <=> (25R)-3-Oxocholest-4-en-26-oyl-CoA. (25R)-3-Oxocholest-4-en-26-oate + ATP + CoA <=> (25R)-3-Oxocholest-4-en-26-oyl-CoA + AMP + Diphosphate (R13461, EC 6.2.1.42). Catalysed by 3-oxocholest-4-en-26-oate---CoA ligase: O987_07490.
  Pyridoxamine <=> Pyridoxal. Pyridoxamine + H2O + Oxygen <=> Pyridoxal + Ammonia + Hydrogen peroxide (R01710, EC 1.4.3.5). Catalysed by pyridoxamine 5'-phosphate oxidase: O987_13915.
  Pyridoxine <=> Pyridoxal. Pyridoxine + Oxygen <=> Pyridoxal + Hydrogen peroxide (R01711, EC 1.4.3.5). Catalysed by pyridoxamine 5'-phosphate oxidase: O987_13915.
  L-Homoserine <=> O-Phospho-L-homoserine. ATP + L-Homoserine <=> ADP + O-Phospho-L-homoserine (R01771, EC 2.7.1.39). Catalysed by homoserine kinase type II: O987_05130.
  O-Phospho-L-homoserine <=> L-Threonine. O-Phospho-L-homoserine + H2O <=> L-Threonine + Orthophosphate (R01466, EC 4.2.3.1). Catalysed by threonine synthase: O987_05675.
  L-Threonine <=> Glycine. L-Threonine <=> Glycine + Acetaldehyde (R00751, EC 4.1.2.48). Catalysed by threonine aldolase: O987_22605.
  L-Homoserine <=> L-Aspartate 4-semialdehyde. L-Homoserine + NAD+ <=> L-Aspartate 4-semialdehyde + NADH + H+ (R01773, EC 1.1.1.3). Catalysed by homoserine dehydrogenase: O987_05665.
  L-Homoserine <=> L-Aspartate 4-semialdehyde. L-Homoserine + NADP+ <=> L-Aspartate 4-semialdehyde + NADPH + H+ (R01775, EC 1.1.1.3). Catalysed by homoserine dehydrogenase: O987_05665.
  L-Homoserine <=> O-Succinyl-L-homoserine. Succinyl-CoA + L-Homoserine <=> CoA + O-Succinyl-L-homoserine (R01777, EC 2.3.1.46). Catalysed by homoserine O-acetyltransferase/O-succinyltransferase: metX (O987_27885).
  Testosterone <=> Androstenedione. Testosterone + NAD+ <=> Androstenedione + NADH + H+ (R01836, EC 1.1.1.51). Catalysed by 3(or 17)beta-hydroxysteroid dehydrogenase: O987_11065.
  Androstenedione <=> Androsta-1,4-diene-3,17-dione. Androstenedione + Acceptor <=> Androsta-1,4-diene-3,17-dione + Reduced acceptor (R09884, EC 1.3.99.4). Catalysed by 3-oxosteroid 1-dehydrogenase: O987_07760.

The pathway described above: Microbial metabolism in diverse environments - Comamonas testosteroni TK102
KEGG pathway ctes01120
